One subsystem of AraRoot (ssbio/AraRoot), a genome-scale metabolic model of Arabidopsis thaliana: 7 reactions and 3 genes.
The model file names no subsystems; reactions are grouped by the subsystem or pathway that their identifiers have in BiGG, VMH, KEGG or MetaCyc, so a group may be only a fragment of its pathway.

1. dethiobiotin:sulfur sulfurtransferase
   2 H+ + 2 e- + 2 S-Adenosyl-L-methionine + S-donor + Dethiobiotin => 2 5'-Deoxyadenosine + 2 L-Methionine + BIOT  (mitochondrion)
   Genes: BIO2

2. dethiobiotin:sulfur sulfurtransferase
   2 H+ + 2 e- + 2 S-Adenosyl-L-methionine + S-donor + Dethiobiotin => 2 5'-Deoxyadenosine + 2 L-Methionine + BIOT  (compartment p)
   Genes: BIO2

3. R04869
   2 H2O + Holo-[carboxylase] => 2 Peptide + Biocytin  (compartment p)

4. R04869
   2 H2O + Holo-[carboxylase] => 2 Peptide + Biocytin  (compartment x)

5. S-Adenosyl-L-methionine:8-amino-7-oxononanoate aminotransferase
   7-8-Diaminononanoate + S-Adenosyl-4-methylthio-2-oxobutanoate => 8-Amino-7-oxononanoate + S-Adenosyl-L-methionine  (cytosol)
   Genes: BIO1

6. dethiobiotin:sulfur sulfurtransferase
   Dethiobiotin + S-Adenosyl-L-methionine + S => BIOT + L-Methionine + 5'-Deoxyadenosine + H+  (cytosol)
   Genes: BIO2

7. 6-Carboxyhexanoyl-CoA:L-alanine C-carboxyhexanoyltransferase
   Pimeloyl-CoA + L-Alanine + H+ => CoA + CO2 + 8-Amino-7-oxononanoate  (cytosol)
   Genes: BIOF

Subsystem: Biotin metabolism